Fatty acid metabolism - Escherichia coli O44:H18 042 (EAEC)
KEGG pathway elo01212
Organism: Escherichia coli O44:H18 042 (EAEC) (Prokaryotes > Bacteria > Enterobacteria > Escherichia)
Genes are placed on KEGG's reference pathway by orthology. The organism may not use every step.
Class: Pathway map

Fatty acid biosynthesis, elongation (module M00083, complete in this genome)
(1) Acetyl-[acyl-carrier protein] + Malonyl-[acyl-carrier protein] => Acetoacetyl-[acp]. Acetyl-[acyl-carrier protein] + Malonyl-[acyl-carrier protein] <=> Acetoacetyl-[acp] + CO2 + Acyl-carrier protein (R04355, EC 2.3.1.179, 2.3.1.41). Catalysed by 3-oxoacyl-[acyl-carrier-protein] synthase I: fabB (EC042_2564), EC042_3751; 3-oxoacyl-[acyl-carrier-protein] synthase II: fabF (EC042_1165), EC042_3754.
(2) Acetoacetyl-[acp] => (3R)-3-Hydroxybutanoyl-[acyl-carrier protein]. (3R)-3-Hydroxybutanoyl-[acyl-carrier protein] + NADP+ <=> Acetoacetyl-[acp] + NADPH + H+ (R04533, EC 1.1.1.100). Catalysed by 3-oxoacyl-[acyl-carrier protein] reductase: fabG (EC042_1163), EC042_3753.
(3) (3R)-3-Hydroxybutanoyl-[acyl-carrier protein] => But-2-enoyl-[acyl-carrier protein]. (3R)-3-Hydroxybutanoyl-[acyl-carrier protein] <=> But-2-enoyl-[acyl-carrier protein] + H2O (R04428, EC 4.2.1.59). Catalysed by 3-hydroxyacyl-[acyl-carrier protein] dehydratase / trans-2-decenoyl-[acyl-carrier protein] isomerase: fabA (EC042_1039); 3-hydroxyacyl-[acyl-carrier-protein] dehydratase: fabZ (EC042_0178).
(4) But-2-enoyl-[acyl-carrier protein] => Butyryl-[acp]. Butyryl-[acp] + NAD+ <=> But-2-enoyl-[acyl-carrier protein] + NADH + H+ (R04429, EC 1.3.1.9). Catalysed by enoyl-[acyl-carrier protein] reductase I: fabI (EC042_1414). Alternatively: Butyryl-[acp] + NADP+ <=> But-2-enoyl-[acyl-carrier protein] + NADPH + H+ (R04430, EC 1.3.1.10). Catalysed by enoyl-[acyl-carrier protein] reductase I: fabI.
(5) Butyryl-[acp] + Malonyl-[acyl-carrier protein] => 3-Oxohexanoyl-[acp]. Butyryl-[acp] + Malonyl-[acyl-carrier protein] <=> 3-Oxohexanoyl-[acp] + CO2 + Acyl-carrier protein (R04952, EC 2.3.1.179, 2.3.1.41). Catalysed by 3-oxoacyl-[acyl-carrier-protein] synthase I: fabB, EC042_3751; 3-oxoacyl-[acyl-carrier-protein] synthase II: fabF, EC042_3754.
(6) 3-Oxohexanoyl-[acp] => (3R)-3-Hydroxyhexanoyl-[acyl-carrier protein]. (3R)-3-Hydroxyhexanoyl-[acyl-carrier protein] + NADP+ <=> 3-Oxohexanoyl-[acp] + NADPH + H+ (R04953, EC 1.1.1.100). Catalysed by 3-oxoacyl-[acyl-carrier protein] reductase: fabG, EC042_3753.
(7) (3R)-3-Hydroxyhexanoyl-[acyl-carrier protein] => trans-Hex-2-enoyl-[acp]. (3R)-3-Hydroxyhexanoyl-[acyl-carrier protein] <=> trans-Hex-2-enoyl-[acp] + H2O (R04954, EC 4.2.1.59). Catalysed by 3-hydroxyacyl-[acyl-carrier protein] dehydratase / trans-2-decenoyl-[acyl-carrier protein] isomerase: fabA; 3-hydroxyacyl-[acyl-carrier-protein] dehydratase: fabZ.
(8) trans-Hex-2-enoyl-[acp] => Hexanoyl-[acp]. Hexanoyl-[acp] + NAD+ <=> trans-Hex-2-enoyl-[acp] + NADH + H+ (R04955, EC 1.3.1.9). Catalysed by enoyl-[acyl-carrier protein] reductase I: fabI. Alternatively: Hexanoyl-[acp] + NADP+ <=> trans-Hex-2-enoyl-[acp] + NADPH + H+ (R04956, EC 1.3.1.10). Catalysed by enoyl-[acyl-carrier protein] reductase I: fabI.
(9) Hexanoyl-[acp] + Malonyl-[acyl-carrier protein] => 3-Oxooctanoyl-[acp]. Hexanoyl-[acp] + Malonyl-[acyl-carrier protein] <=> 3-Oxooctanoyl-[acp] + CO2 + Acyl-carrier protein (R04957, EC 2.3.1.179, 2.3.1.41). Catalysed by 3-oxoacyl-[acyl-carrier-protein] synthase I: fabB, EC042_3751; 3-oxoacyl-[acyl-carrier-protein] synthase II: fabF, EC042_3754.
(10) 3-Oxooctanoyl-[acp] => (3R)-3-Hydroxyoctanoyl-[acyl-carrier protein]. (3R)-3-Hydroxyoctanoyl-[acyl-carrier protein] + NADP+ <=> 3-Oxooctanoyl-[acp] + NADPH + H+ (R04536, EC 1.1.1.100). Catalysed by 3-oxoacyl-[acyl-carrier protein] reductase: fabG, EC042_3753.
(11) (3R)-3-Hydroxyoctanoyl-[acyl-carrier protein] => trans-Oct-2-enoyl-[acp]. (3R)-3-Hydroxyoctanoyl-[acyl-carrier protein] <=> trans-Oct-2-enoyl-[acp] + H2O (R04537, EC 4.2.1.59). Catalysed by 3-hydroxyacyl-[acyl-carrier protein] dehydratase / trans-2-decenoyl-[acyl-carrier protein] isomerase: fabA; 3-hydroxyacyl-[acyl-carrier-protein] dehydratase: fabZ.
(12) trans-Oct-2-enoyl-[acp] => Octanoyl-[acp]. Octanoyl-[acp] + NAD+ <=> trans-Oct-2-enoyl-[acp] + NADH + H+ (R04958, EC 1.3.1.9). Catalysed by enoyl-[acyl-carrier protein] reductase I: fabI. Alternatively: Octanoyl-[acp] + NADP+ <=> trans-Oct-2-enoyl-[acp] + NADPH + H+ (R04959, EC 1.3.1.10). Catalysed by enoyl-[acyl-carrier protein] reductase I: fabI.
(13) Octanoyl-[acp] + Malonyl-[acyl-carrier protein] => 3-Oxodecanoyl-[acp]. Octanoyl-[acp] + Malonyl-[acyl-carrier protein] <=> 3-Oxodecanoyl-[acp] + CO2 + Acyl-carrier protein (R04960, EC 2.3.1.179, 2.3.1.41). Catalysed by 3-oxoacyl-[acyl-carrier-protein] synthase I: fabB, EC042_3751; 3-oxoacyl-[acyl-carrier-protein] synthase II: fabF, EC042_3754.
(14) 3-Oxodecanoyl-[acp] => (3R)-3-Hydroxydecanoyl-[acyl-carrier protein]. (3R)-3-Hydroxydecanoyl-[acyl-carrier protein] + NADP+ <=> 3-Oxodecanoyl-[acp] + NADPH (R04534, EC 1.1.1.100). Catalysed by 3-oxoacyl-[acyl-carrier protein] reductase: fabG, EC042_3753.
(15) (3R)-3-Hydroxydecanoyl-[acyl-carrier protein] => trans-Dec-2-enoyl-[acp]. (3R)-3-Hydroxydecanoyl-[acyl-carrier protein] <=> trans-Dec-2-enoyl-[acp] + H2O (R04535, EC 4.2.1.59). Catalysed by 3-hydroxyacyl-[acyl-carrier protein] dehydratase / trans-2-decenoyl-[acyl-carrier protein] isomerase: fabA; 3-hydroxyacyl-[acyl-carrier-protein] dehydratase: fabZ.
(16) trans-Dec-2-enoyl-[acp] => Decanoyl-[acp]. Decanoyl-[acp] + NAD+ <=> trans-Dec-2-enoyl-[acp] + NADH + H+ (R04961, EC 1.3.1.9). Catalysed by enoyl-[acyl-carrier protein] reductase I: fabI. Alternatively: Decanoyl-[acp] + NADP+ <=> trans-Dec-2-enoyl-[acp] + NADPH + H+ (R04962, EC 1.3.1.10). Catalysed by enoyl-[acyl-carrier protein] reductase I: fabI.
(17) Decanoyl-[acp] + Malonyl-[acyl-carrier protein] => 3-Oxododecanoyl-[acp]. Decanoyl-[acp] + Malonyl-[acyl-carrier protein] <=> 3-Oxododecanoyl-[acp] + CO2 + Acyl-carrier protein (R04963, EC 2.3.1.179, 2.3.1.41). Catalysed by 3-oxoacyl-[acyl-carrier-protein] synthase I: fabB, EC042_3751; 3-oxoacyl-[acyl-carrier-protein] synthase II: fabF, EC042_3754.
(18) 3-Oxododecanoyl-[acp] => (3R)-3-Hydroxydodecanoyl-[acyl-carrier protein]. (3R)-3-Hydroxydodecanoyl-[acyl-carrier protein] + NADP+ <=> 3-Oxododecanoyl-[acp] + NADPH + H+ (R04964, EC 1.1.1.100). Catalysed by 3-oxoacyl-[acyl-carrier protein] reductase: fabG, EC042_3753.
(19) (3R)-3-Hydroxydodecanoyl-[acyl-carrier protein] => trans-Dodec-2-enoyl-[acp]. (3R)-3-Hydroxydodecanoyl-[acyl-carrier protein] <=> trans-Dodec-2-enoyl-[acp] + H2O (R04965, EC 4.2.1.59). Catalysed by 3-hydroxyacyl-[acyl-carrier protein] dehydratase / trans-2-decenoyl-[acyl-carrier protein] isomerase: fabA; 3-hydroxyacyl-[acyl-carrier-protein] dehydratase: fabZ.
(20) trans-Dodec-2-enoyl-[acp] => Dodecanoyl-[acyl-carrier protein]. Dodecanoyl-[acyl-carrier protein] + NAD+ <=> trans-Dodec-2-enoyl-[acp] + NADH + H+ (R04724, EC 1.3.1.9). Catalysed by enoyl-[acyl-carrier protein] reductase I: fabI. Alternatively: Dodecanoyl-[acyl-carrier protein] + NADP+ <=> trans-Dodec-2-enoyl-[acp] + NADPH + H+ (R04725, EC 1.3.1.10). Catalysed by enoyl-[acyl-carrier protein] reductase I: fabI.
(21) Dodecanoyl-[acyl-carrier protein] + Malonyl-[acyl-carrier protein] => 3-Oxotetradecanoyl-[acp]. Dodecanoyl-[acyl-carrier protein] + Malonyl-[acyl-carrier protein] <=> 3-Oxotetradecanoyl-[acp] + CO2 + Acyl-carrier protein (R04726, EC 2.3.1.179, 2.3.1.41). Catalysed by 3-oxoacyl-[acyl-carrier-protein] synthase I: fabB, EC042_3751; 3-oxoacyl-[acyl-carrier-protein] synthase II: fabF, EC042_3754.
(22) 3-Oxotetradecanoyl-[acp] => (3R)-3-Hydroxytetradecanoyl-[acyl-carrier protein]. (3R)-3-Hydroxytetradecanoyl-[acyl-carrier protein] + NADP+ <=> 3-Oxotetradecanoyl-[acp] + NADPH + H+ (R04566, EC 1.1.1.100). Catalysed by 3-oxoacyl-[acyl-carrier protein] reductase: fabG, EC042_3753.
(23) (3R)-3-Hydroxytetradecanoyl-[acyl-carrier protein] => trans-Tetradec-2-enoyl-[acp]. (3R)-3-Hydroxytetradecanoyl-[acyl-carrier protein] <=> trans-Tetradec-2-enoyl-[acp] + H2O (R04568, EC 4.2.1.59). Catalysed by 3-hydroxyacyl-[acyl-carrier protein] dehydratase / trans-2-decenoyl-[acyl-carrier protein] isomerase: fabA; 3-hydroxyacyl-[acyl-carrier-protein] dehydratase: fabZ.
(24) trans-Tetradec-2-enoyl-[acp] => Tetradecanoyl-[acp]. Tetradecanoyl-[acp] + NAD+ <=> trans-Tetradec-2-enoyl-[acp] + NADH + H+ (R04966, EC 1.3.1.9). Catalysed by enoyl-[acyl-carrier protein] reductase I: fabI. Alternatively: Tetradecanoyl-[acp] + NADP+ <=> trans-Tetradec-2-enoyl-[acp] + NADPH + H+ (R04967, EC 1.3.1.10). Catalysed by enoyl-[acyl-carrier protein] reductase I: fabI.
(25) Tetradecanoyl-[acp] + Malonyl-[acyl-carrier protein] => 3-Oxohexadecanoyl-[acp]. Tetradecanoyl-[acp] + Malonyl-[acyl-carrier protein] <=> 3-Oxohexadecanoyl-[acp] + CO2 + Acyl-carrier protein (R04968, EC 2.3.1.179, 2.3.1.41). Catalysed by 3-oxoacyl-[acyl-carrier-protein] synthase I: fabB, EC042_3751; 3-oxoacyl-[acyl-carrier-protein] synthase II: fabF, EC042_3754.
(26) 3-Oxohexadecanoyl-[acp] => (3R)-3-Hydroxypalmitoyl-[acyl-carrier protein]. (3R)-3-Hydroxypalmitoyl-[acyl-carrier protein] + NADP+ <=> 3-Oxohexadecanoyl-[acp] + NADPH + H+ (R04543, EC 1.1.1.100). Catalysed by 3-oxoacyl-[acyl-carrier protein] reductase: fabG, EC042_3753.
(27) (3R)-3-Hydroxypalmitoyl-[acyl-carrier protein] => trans-Hexadec-2-enoyl-[acp]. (3R)-3-Hydroxypalmitoyl-[acyl-carrier protein] <=> trans-Hexadec-2-enoyl-[acp] + H2O (R04544, EC 4.2.1.59). Catalysed by 3-hydroxyacyl-[acyl-carrier protein] dehydratase / trans-2-decenoyl-[acyl-carrier protein] isomerase: fabA; 3-hydroxyacyl-[acyl-carrier-protein] dehydratase: fabZ.
(28) trans-Hexadec-2-enoyl-[acp] => Hexadecanoyl-[acp]. Hexadecanoyl-[acp] + NAD+ <=> trans-Hexadec-2-enoyl-[acp] + NADH + H+ (R04969, EC 1.3.1.9). Catalysed by enoyl-[acyl-carrier protein] reductase I: fabI. Alternatively: Hexadecanoyl-[acp] + NADP+ <=> trans-Hexadec-2-enoyl-[acp] + NADPH + H+ (R04970, EC 1.3.1.10). Catalysed by enoyl-[acyl-carrier protein] reductase I: fabI.

beta-Oxidation (module M00087, complete in this genome)
(1) Palmitoyl-CoA => trans-Hexadec-2-enoyl-CoA. Palmitoyl-CoA + FAD <=> trans-Hexadec-2-enoyl-CoA + FADH2 (R01279, EC 1.3.99.-). Catalysed by acyl-CoA dehydrogenase: fadE (EC042_0238).
(2) trans-Hexadec-2-enoyl-CoA <=> (S)-3-Hydroxyhexadecanoyl-CoA. (S)-3-Hydroxyhexadecanoyl-CoA <=> trans-Hexadec-2-enoyl-CoA + H2O (R04738, EC 4.2.1.17). Catalysed by 3-hydroxyacyl-CoA dehydrogenase / enoyl-CoA hydratase / 3-hydroxybutyryl-CoA epimerase: fadJ (EC042_2581); 3-hydroxyacyl-CoA dehydrogenase / enoyl-CoA hydratase / 3-hydroxybutyryl-CoA epimerase / enoyl-CoA isomerase: fadB (EC042_4224).
(3) (S)-3-Hydroxyhexadecanoyl-CoA <=> 3-Oxopalmitoyl-CoA. (S)-3-Hydroxyhexadecanoyl-CoA + NAD+ <=> 3-Oxopalmitoyl-CoA + NADH + H+ (R04737, EC 1.1.1.35). Catalysed by 3-hydroxyacyl-CoA dehydrogenase / enoyl-CoA hydratase / 3-hydroxybutyryl-CoA epimerase: fadJ; 3-hydroxyacyl-CoA dehydrogenase / enoyl-CoA hydratase / 3-hydroxybutyryl-CoA epimerase / enoyl-CoA isomerase: fadB.
(4) 3-Oxopalmitoyl-CoA <=> Tetradecanoyl-CoA + Acetyl-CoA. Tetradecanoyl-CoA + Acetyl-CoA <=> CoA + 3-Oxopalmitoyl-CoA (R03991, EC 2.3.1.16). Catalysed by acetyl-CoA acyltransferase: fadI (EC042_2582), fadA (EC042_4223).
(5) Tetradecanoyl-CoA => trans-Tetradec-2-enoyl-CoA. Tetradecanoyl-CoA + FAD <=> trans-Tetradec-2-enoyl-CoA + FADH2 (R03990, EC 1.3.99.-). Catalysed by acyl-CoA dehydrogenase: fadE.
(6) trans-Tetradec-2-enoyl-CoA <=> (S)-3-Hydroxytetradecanoyl-CoA. (S)-3-Hydroxytetradecanoyl-CoA <=> trans-Tetradec-2-enoyl-CoA + H2O (R04740, EC 4.2.1.17). Catalysed by 3-hydroxyacyl-CoA dehydrogenase / enoyl-CoA hydratase / 3-hydroxybutyryl-CoA epimerase: fadJ; 3-hydroxyacyl-CoA dehydrogenase / enoyl-CoA hydratase / 3-hydroxybutyryl-CoA epimerase / enoyl-CoA isomerase: fadB.
(7) (S)-3-Hydroxytetradecanoyl-CoA <=> 3-Oxotetradecanoyl-CoA. (S)-3-Hydroxytetradecanoyl-CoA + NAD+ <=> 3-Oxotetradecanoyl-CoA + NADH (R04739, EC 1.1.1.35). Catalysed by 3-hydroxyacyl-CoA dehydrogenase / enoyl-CoA hydratase / 3-hydroxybutyryl-CoA epimerase: fadJ; 3-hydroxyacyl-CoA dehydrogenase / enoyl-CoA hydratase / 3-hydroxybutyryl-CoA epimerase / enoyl-CoA isomerase: fadB.
(8) 3-Oxotetradecanoyl-CoA <=> Lauroyl-CoA + Acetyl-CoA. Lauroyl-CoA + Acetyl-CoA <=> CoA + 3-Oxotetradecanoyl-CoA (R03858, EC 2.3.1.16). Catalysed by acetyl-CoA acyltransferase: fadI, fadA.
(9) Lauroyl-CoA => 2-trans-Dodecenoyl-CoA. Lauroyl-CoA + FAD <=> 2-trans-Dodecenoyl-CoA + FADH2 (R03857, EC 1.3.99.-). Catalysed by acyl-CoA dehydrogenase: fadE.
(10) 2-trans-Dodecenoyl-CoA <=> (S)-3-Hydroxydodecanoyl-CoA. (S)-3-Hydroxydodecanoyl-CoA <=> 2-trans-Dodecenoyl-CoA + H2O (R04170, EC 4.2.1.17). Catalysed by 3-hydroxyacyl-CoA dehydrogenase / enoyl-CoA hydratase / 3-hydroxybutyryl-CoA epimerase: fadJ; 3-hydroxyacyl-CoA dehydrogenase / enoyl-CoA hydratase / 3-hydroxybutyryl-CoA epimerase / enoyl-CoA isomerase: fadB.
(11) (S)-3-Hydroxydodecanoyl-CoA <=> 3-Oxododecanoyl-CoA. (S)-3-Hydroxydodecanoyl-CoA + NAD+ <=> 3-Oxododecanoyl-CoA + NADH + H+ (R04741, EC 1.1.1.35). Catalysed by 3-hydroxyacyl-CoA dehydrogenase / enoyl-CoA hydratase / 3-hydroxybutyryl-CoA epimerase: fadJ; 3-hydroxyacyl-CoA dehydrogenase / enoyl-CoA hydratase / 3-hydroxybutyryl-CoA epimerase / enoyl-CoA isomerase: fadB.
(12) 3-Oxododecanoyl-CoA <=> Decanoyl-CoA + Acetyl-CoA. Decanoyl-CoA + Acetyl-CoA <=> CoA + 3-Oxododecanoyl-CoA (R04742, EC 2.3.1.16). Catalysed by acetyl-CoA acyltransferase: fadI, fadA.
(13) Decanoyl-CoA => trans-Dec-2-enoyl-CoA. Decanoyl-CoA + FAD <=> trans-Dec-2-enoyl-CoA + FADH2 (R04754, EC 1.3.99.-). Catalysed by acyl-CoA dehydrogenase: fadE.
(14) trans-Dec-2-enoyl-CoA <=> (S)-Hydroxydecanoyl-CoA. (S)-Hydroxydecanoyl-CoA <=> trans-Dec-2-enoyl-CoA + H2O (R04744, EC 4.2.1.17). Catalysed by 3-hydroxyacyl-CoA dehydrogenase / enoyl-CoA hydratase / 3-hydroxybutyryl-CoA epimerase: fadJ; 3-hydroxyacyl-CoA dehydrogenase / enoyl-CoA hydratase / 3-hydroxybutyryl-CoA epimerase / enoyl-CoA isomerase: fadB.
(15) (S)-Hydroxydecanoyl-CoA <=> 3-Oxodecanoyl-CoA. Reaction R04743. No gene is listed for this step.
(16) 3-Oxodecanoyl-CoA <=> Octanoyl-CoA + Acetyl-CoA. Octanoyl-CoA + Acetyl-CoA <=> CoA + 3-Oxodecanoyl-CoA (R03778, EC 2.3.1.16). Catalysed by acetyl-CoA acyltransferase: fadI, fadA.
(17) Octanoyl-CoA => trans-Oct-2-enoyl-CoA. Octanoyl-CoA + FAD <=> trans-Oct-2-enoyl-CoA + FADH2 (R03777, EC 1.3.99.-). Catalysed by acyl-CoA dehydrogenase: fadE.
(18) trans-Oct-2-enoyl-CoA <=> (S)-3-Hydroxyoctanoyl-CoA. (S)-3-Hydroxyoctanoyl-CoA <=> trans-Oct-2-enoyl-CoA + H2O (R04746, EC 4.2.1.17). Catalysed by 3-hydroxyacyl-CoA dehydrogenase / enoyl-CoA hydratase / 3-hydroxybutyryl-CoA epimerase: fadJ; 3-hydroxyacyl-CoA dehydrogenase / enoyl-CoA hydratase / 3-hydroxybutyryl-CoA epimerase / enoyl-CoA isomerase: fadB.
(19) (S)-3-Hydroxyoctanoyl-CoA <=> 3-Oxooctanoyl-CoA. (S)-3-Hydroxyoctanoyl-CoA + NAD+ <=> 3-Oxooctanoyl-CoA + NADH + H+ (R04745, EC 1.1.1.35). Catalysed by 3-hydroxyacyl-CoA dehydrogenase / enoyl-CoA hydratase / 3-hydroxybutyryl-CoA epimerase: fadJ; 3-hydroxyacyl-CoA dehydrogenase / enoyl-CoA hydratase / 3-hydroxybutyryl-CoA epimerase / enoyl-CoA isomerase: fadB.
(20) 3-Oxooctanoyl-CoA <=> Hexanoyl-CoA + Acetyl-CoA. Hexanoyl-CoA + Acetyl-CoA <=> CoA + 3-Oxooctanoyl-CoA (R04747, EC 2.3.1.16). Catalysed by acetyl-CoA acyltransferase: fadI, fadA.
(21) Hexanoyl-CoA => trans-Hex-2-enoyl-CoA. Hexanoyl-CoA + FAD <=> trans-Hex-2-enoyl-CoA + FADH2 (R04751, EC 1.3.99.-). Catalysed by acyl-CoA dehydrogenase: fadE.
(22) trans-Hex-2-enoyl-CoA <=> (S)-Hydroxyhexanoyl-CoA. (S)-Hydroxyhexanoyl-CoA <=> trans-Hex-2-enoyl-CoA + H2O (R04749, EC 4.2.1.17). Catalysed by 3-hydroxyacyl-CoA dehydrogenase / enoyl-CoA hydratase / 3-hydroxybutyryl-CoA epimerase: fadJ; 3-hydroxyacyl-CoA dehydrogenase / enoyl-CoA hydratase / 3-hydroxybutyryl-CoA epimerase / enoyl-CoA isomerase: fadB.
(23) (S)-Hydroxyhexanoyl-CoA <=> 3-Oxohexanoyl-CoA. (S)-Hydroxyhexanoyl-CoA + NAD+ <=> 3-Oxohexanoyl-CoA + NADH + H+ (R04748, EC 1.1.1.35). Catalysed by 3-hydroxyacyl-CoA dehydrogenase / enoyl-CoA hydratase / 3-hydroxybutyryl-CoA epimerase: fadJ; 3-hydroxyacyl-CoA dehydrogenase / enoyl-CoA hydratase / 3-hydroxybutyryl-CoA epimerase / enoyl-CoA isomerase: fadB.
(24) 3-Oxohexanoyl-CoA <=> Butanoyl-CoA + Acetyl-CoA. Acetyl-CoA + Butanoyl-CoA <=> CoA + 3-Oxohexanoyl-CoA (R01177, EC 2.3.1.16, 2.3.1.9). Catalysed by acetyl-CoA C-acetyltransferase: atoB (EC042_2465), EC042_3042; acetyl-CoA acyltransferase: fadI, fadA.
(25) Butanoyl-CoA <=> Crotonoyl-CoA. Butanoyl-CoA + FAD <=> FADH2 + Crotonoyl-CoA (R01175, EC 1.3.99.-). Catalysed by acyl-CoA dehydrogenase: fadE.
(26) Crotonoyl-CoA <=> (S)-3-Hydroxybutanoyl-CoA. (S)-3-Hydroxybutanoyl-CoA <=> Crotonoyl-CoA + H2O (R03026, EC 4.2.1.17). Catalysed by 3-hydroxyacyl-CoA dehydrogenase / enoyl-CoA hydratase / 3-hydroxybutyryl-CoA epimerase: fadJ; 3-hydroxyacyl-CoA dehydrogenase / enoyl-CoA hydratase / 3-hydroxybutyryl-CoA epimerase / enoyl-CoA isomerase: fadB.
(27) (S)-3-Hydroxybutanoyl-CoA <=> Acetoacetyl-CoA. (S)-3-Hydroxybutanoyl-CoA + NAD+ <=> Acetoacetyl-CoA + NADH + H+ (R01975, EC 1.1.1.35). Catalysed by 3-hydroxyacyl-CoA dehydrogenase / enoyl-CoA hydratase / 3-hydroxybutyryl-CoA epimerase: fadJ; 3-hydroxyacyl-CoA dehydrogenase / enoyl-CoA hydratase / 3-hydroxybutyryl-CoA epimerase / enoyl-CoA isomerase: fadB.
(28) Acetoacetyl-CoA <=> Acetyl-CoA. 2 Acetyl-CoA <=> CoA + Acetoacetyl-CoA (R00238, EC 2.3.1.16, 2.3.1.9). Catalysed by acetyl-CoA C-acetyltransferase: atoB, EC042_3042; acetyl-CoA acyltransferase: fadI, fadA.

Fatty acid biosynthesis, initiation (module M00082, complete in this genome)
(1) Acetyl-CoA => Malonyl-CoA. ATP + Acetyl-CoA + HCO3- <=> ADP + Orthophosphate + Malonyl-CoA (R00742, EC 6.4.1.2). Catalysed by acetyl-CoA carboxylase, biotin carboxylase subunit: accC (EC042_3539); acetyl-CoA carboxylase carboxyl transferase subunit alpha: accA (EC042_0183); acetyl-CoA carboxylase carboxyl transferase subunit beta: accD (EC042_2557); acetyl-CoA carboxylase biotin carboxyl carrier protein: accB (EC042_3538).
(2) Malonyl-CoA => Malonyl-[acyl-carrier protein]. Malonyl-CoA + Acyl-carrier protein <=> CoA + Malonyl-[acyl-carrier protein] (R01626, EC 2.3.1.39). Catalysed by [acyl-carrier-protein] S-malonyltransferase: fabD (EC042_1162).
(3) From the substrate of step 1: Acetyl-CoA => Acetyl-[acyl-carrier protein]. Reaction R01624. No gene is listed for this step.
(4) Acetyl-[acyl-carrier protein] + Malonyl-[acyl-carrier protein] => Acetoacetyl-[acp]. Reaction R04355 (fabB, EC042_3751, fabF, EC042_3754), as in step 1 of module M00083.
  Alternative to steps 3-4: Acetyl-CoA + Malonyl-[acyl-carrier protein] => Acetoacetyl-[acp]. Acetyl-CoA + Malonyl-[acyl-carrier protein] <=> Acetoacetyl-[acp] + CoA + CO2 (R10707, EC 2.3.1.180). Catalysed by 3-oxoacyl-[acyl-carrier-protein] synthase III: fabH (EC042_1161).

Further reactions
  Hexadecanoic acid => Palmitoyl-CoA. ATP + Hexadecanoic acid + CoA <=> AMP + Palmitoyl-CoA + Diphosphate (R01280, EC 6.2.1.3). Catalysed by long-chain-fatty-acid---CoA ligase: fadD (EC042_1970).
  Hexadecanoyl-[acp] => 3-Oxostearoyl-[acp]. Hexadecanoyl-[acp] + Malonyl-[acyl-carrier protein] <=> 3-Oxostearoyl-[acp] + Acyl-carrier protein + CO2 (R07762, EC 2.3.1.179, 2.3.1.41). Catalysed by 3-oxoacyl-[acyl-carrier-protein] synthase I: fabB, EC042_3751; 3-oxoacyl-[acyl-carrier-protein] synthase II: fabF, EC042_3754.
  3-Oxostearoyl-[acp] => (3R)-3-Hydroxyoctadecanoyl-[acyl-carrier protein]. 3-Oxostearoyl-[acp] + NADPH + H+ <=> (3R)-3-Hydroxyoctadecanoyl-[acyl-carrier protein] + NADP+ (R07763, EC 1.1.1.100). Catalysed by 3-oxoacyl-[acyl-carrier protein] reductase: fabG, EC042_3753.
  (3R)-3-Hydroxyoctadecanoyl-[acyl-carrier protein] => (2E)-Octadecenoyl-[acp]. (3R)-3-Hydroxyoctadecanoyl-[acyl-carrier protein] <=> (2E)-Octadecenoyl-[acp] + H2O (R07764, EC 2.3.1.-, 4.2.1.-). Catalysed by 3-hydroxyacyl-[acyl-carrier-protein] dehydratase: fabZ.
  (2E)-Octadecenoyl-[acp] => Octadecanoyl-[acyl-carrier protein]. (2E)-Octadecenoyl-[acp] + NADH + H+ <=> Octadecanoyl-[acyl-carrier protein] + NAD+ (R07765, EC 1.3.1.9). Catalysed by enoyl-[acyl-carrier protein] reductase I: fabI.

Modules complete in this genome
  beta-Oxidation, acyl-CoA synthesis (M00086)
  Fatty acid biosynthesis, initiation (M00082)
  Fatty acid biosynthesis, elongation (M00083)
  beta-Oxidation (M00087)
